Cell wall biosynthesis in Lachnoclostridium nov ERR1022430
Subsystem of AGORA2 Lachnoclostridium nov ERR1022430, a genome-scale metabolic model of Lachnoclostridium nov ERR1022430, version 2.01. It holds 52 reactions and 27 genes.
Reactions are grouped by the subsystem they have in other AGORA2 strains.

1. CDP-glycerol polyglycerophosphate glycerophosphotransferase
   N-Acetyl-beta-D-mannosaminyl-1,4-N-acetyl-D- glucosaminyldiphosphoundecaprenol + 45 CDPglycerol ⇌ 45 CMP + 45 H+ + Prenol-45n teichoic acid  (cytoplasm)
   Genes: ERR1022430.contigs.RAST.CDS.341 and unknown gene

2. D-alanine-polyphosphoribitol ligase
   45 D-alanine + 45 ATP + Prenol-45n teichoic acid → 45 AMP + 45 H2O + 45 Diphosphate + Prenol-45n teichoic acid-alanine substituted  (cytoplasm)

3. Teichoic acid D-alanine substituted export
   Peptidoglycan polymer (n-1 subunits) + Prenol-45n teichoic acid-alanine substituted ⇌ glycerol teichoic acid (n=45), linked, D-ala substituted + Undecaprenyl phosphate  (cytoplasm)
   Genes: ERR1022430.contigs.RAST.CDS.2206 and (ERR1022430.contigs.RAST.CDS.2205 or ERR1022430.contigs.RAST.CDS.5073 or ERR1022430.contigs.RAST.CDS.615)

4. UDP-N-acetylglucosamine:undecaprenylphosphate N-acetylglucosamine -1-phosphate transferase, EC 2.7.8.33
   UDP-N-acetyl-alpha-D-glucosamine(2-) + Undecaprenyl phosphate → UMP + Undecaprenyl diphospho N-acetyl-glucosamine  (cytoplasm)

5. Minor teichoic acid synthesis (n=30)
   H2O + 30 UDP-N-acetyl-D-galactosamine(2-) + 30 UDPglucose ⇌ minor teichoic acid (acetylgalactosamine glucose phosphate, n=30) + 30 UDP + 30 UMP  (cytoplasm)

6. phospho-N-acetylmuramoyl-pentapeptide-transferase (gamma-glutamate), EC 2.7.8.13
   UDP-N-acetylmuramoyl-L-alanyl-gamma-D-glutamyl-L-lysyl-D-alanyl-D-alanine + Undecaprenyl phosphate → Undecaprenyl-diphospho-N-acetylmuramoyl-L-alanyl-gamma-D-glutamyl-L-lysyl-D-alanyl-D-alanine + UMP  (cytoplasm)
   Genes: ERR1022430.contigs.RAST.CDS.4642

7. UDP-N-acetylglucosamine-N-acetylmuramyl-(pentapeptide)pyrophosphoryl-undecaprenol N-acetylglucosamine transferase, EC 2.4.1.227
   Undecaprenyl-diphospho-N-acetylmuramoyl-L-alanyl-gamma-D-glutamyl-L-lysyl-D-alanyl-D-alanine + UDP-N-acetyl-alpha-D-glucosamine(2-) → H+ + Undecaprenyl-diphospho-N-acetylmuramoyl-(N-acetylglucosamine)-L-alanyl-gamma-D-glutamyl-L-lysyl-D-alanyl-D-alanine + UDP  (cytoplasm)
   Genes: ERR1022430.contigs.RAST.CDS.4013

8. glutamine synthetase (uaaGgla), EC 6.3.1.2
   ATP + Ammonium + Undecaprenyl-diphospho-N-acetylmuramoyl-(N-acetylglucosamine)-L-alanyl-gamma-D-glutamyl-L-lysyl-D-alanyl-D-alanine → ADP + H+ + phosphate + Undecaprenyl-diphospho-N-acetylmuramoyl-(N-acetylglucosamine)-L-alanyl-D-isoglutaminyl-L-lysyl-D-alanyl-D-alanine  (cytoplasm)
   Genes: ERR1022430.contigs.RAST.CDS.532 or ERR1022430.contigs.RAST.CDS.4774

9. phospho-N-acetylmuramoyl-pentapeptide-transferase (meso-2,6-diaminopimelate), EC 2.7.8.13
   Undecaprenyl phosphate + UDP-N-acetylmuramoyl-L-alanyl-D-glutamyl-meso-2,6-diaminopimeloyl-D-alanyl-D-alanine → Undecaprenyl-diphospho-N-acetylmuramoyl-L-alanyl-D-glutamyl-meso-2,6-diaminopimeloyl-D-alanyl-D-alanine + UMP  (cytoplasm)
   Genes: ERR1022430.contigs.RAST.CDS.4642

10. UDP-N-acetylglucosamine-N-acetylmuramyl-(pentapeptide)pyrophosphoryl-undecaprenol N-acetylglucosamine transferase, EC 2.4.1.227
   UDP-N-acetyl-alpha-D-glucosamine(2-) + Undecaprenyl-diphospho-N-acetylmuramoyl-L-alanyl-D-glutamyl-meso-2,6-diaminopimeloyl-D-alanyl-D-alanine → H+ + Undecaprenyl-diphospho-N-acetylmuramoyl-(N-acetylglucosamine)-L-ala-D-glu-meso-2,6-diaminopimeloyl-D-ala-D-ala + UDP  (cytoplasm)
   Genes: ERR1022430.contigs.RAST.CDS.4013

11. glutamine synthetase (uaagmda), EC 6.3.1.2
   ATP + Ammonium + Undecaprenyl-diphospho-N-acetylmuramoyl-(N-acetylglucosamine)-L-ala-D-glu-meso-2,6-diaminopimeloyl-D-ala-D-ala → ADP + H+ + phosphate + Undecaprenyl-diphospho-N-acetylmuramoyl-(N-acetylglucosamine)-L-alanyl-D-glutaminyl-meso-2,6-diaminopimeloyl-D-alanyl-D-alanine  (cytoplasm)
   Genes: ERR1022430.contigs.RAST.CDS.532 or ERR1022430.contigs.RAST.CDS.4774

12. Peptidoglycan subunit synthesis
   Peptidoglycan polymer (n-1 subunits) + H+ + Undecaprenyl-diphospho-N-acetylmuramoyl-(N-acetylglucosamine)-L-ala-D-glu-meso-2,6-diaminopimeloyl-D-ala-D-ala → Peptidoglycan polymer (n subunits) + CO2 + Undecaprenyl diphosphate  (cytoplasm)
   Genes: ERR1022430.contigs.RAST.CDS.4683 or ERR1022430.contigs.RAST.CDS.1605 or ERR1022430.contigs.RAST.CDS.1113

13. undecaprenyl-diphosphatase, EC 3.6.1.27
   H2O + Undecaprenyl diphosphate → H+ + phosphate + Undecaprenyl phosphate  (cytoplasm)
   Genes: ERR1022430.contigs.RAST.CDS.4950 or ERR1022430.contigs.RAST.CDS.1230

14. Teichoic acid glucose substituted export
   Peptidoglycan polymer (n-1 subunits) + Prenol-45n teichoic acid-glucose substituted ⇌ glycerol teichoic acid (n=45), linked, glucose substituted + Undecaprenyl phosphate  (cytoplasm)
   Genes: ERR1022430.contigs.RAST.CDS.2206 and (ERR1022430.contigs.RAST.CDS.5073 or ERR1022430.contigs.RAST.CDS.615 or ERR1022430.contigs.RAST.CDS.2205)

15. Teichoic acid unsubstituted export
   Peptidoglycan polymer (n-1 subunits) + Prenol-45n teichoic acid ⇌ glycerol teichoic acid (n=45), linked, unsubstituted + Undecaprenyl phosphate  (cytoplasm)
   Genes: (ERR1022430.contigs.RAST.CDS.2205 or ERR1022430.contigs.RAST.CDS.615 or ERR1022430.contigs.RAST.CDS.5073) and ERR1022430.contigs.RAST.CDS.2206

16. Polyglycerol-phosphate alpha-glucosyltransferase
   Prenol-45n teichoic acid + 45 UDPglucose ⇌ 45 H+ + Prenol-45n teichoic acid-glucose substituted + 45 UDP  (cytoplasm)

17. glucosamine-1-phosphate N-acetyltransferase, EC 2.3.1.157
   Acetyl-CoA + D-Glucosamine 1-phosphate → N-Acetyl-D-glucosamine 1-phosphate + CoA + H+  (cytoplasm)
   Genes: unknown gene and ERR1022430.contigs.RAST.CDS.5378

18. glutamine synthetase (uaaAgld), EC 6.3.1.2
   ATP + Ammonium + Undecaprenyl-diphospho-N-acetylmuramoyl-(N-acetylglucosamine)-L-alanyl-D-glutamyl-L-lysyl-D-alanyl-D-alanine → ADP + H+ + phosphate + Undecaprenyl-diphospho-N-acetylmuramoyl-(N-acetylglucosamine)-L-alanyl-D-glutaminyl-L-lysyl-D-alanyl-D-alanine  (cytoplasm)
   Genes: ERR1022430.contigs.RAST.CDS.532 or ERR1022430.contigs.RAST.CDS.4774

19. Hexadecanoyl(palmitoyl)-glycerol-3-phosphate O-acyltransferase
   Glycerol 3-phosphate + fa6coa,Iso-C16:0 CoA Isohexadecanoyl-CoA ⇌ 1-hexadecanoyl-sn-glycerol 3-phosphate + CoA  (cytoplasm)
   Genes: ERR1022430.contigs.RAST.CDS.3706 and ERR1022430.contigs.RAST.CDS.3892

20. isoheptadecanoyl-UDP-glucosyltransferase (monoglucosyl)
   1,2-Diisoheptadecanoyl-sn-glycerol + UDPglucose ⇌ H+ + Monoglucosyl-1,2 diisoheptadecanoylglycerol + UDP  (cytoplasm)
   Genes: ERR1022430.contigs.RAST.CDS.2775

21. isoheptadecanoyl-UDP-glucosyltransferase (diglucosyl)
   Monoglucosyl-1,2 diisoheptadecanoylglycerol + UDPglucose ⇌ Diglucosyl-1,2 diisoheptadecanoylglycerol + H+ + UDP  (cytoplasm)
   Genes: ERR1022430.contigs.RAST.CDS.2775

22. isoheptadecanoyl-lipoteichoic acid synthesis (n=24), linked, unsubstituted, EC 2.7.8.12
   24 CDPglycerol + Diglucosyl-1,2 diisoheptadecanoylglycerol ⇌ 24 CMP + 24 H+ + Isoheptadecanoyllipoteichoic acid (n=24), linked, unsubstituted  (cytoplasm)
   Genes: ERR1022430.contigs.RAST.CDS.341

23. isopentadecanoyl-UDP-glucosyltransferase (monoglucosyl)
   1,2-Diisopentadecanoyl-sn-glycerol + UDPglucose ⇌ H+ + Monoglucosyl-1,2 diisopentadecanoylglycerol + UDP  (cytoplasm)
   Genes: ERR1022430.contigs.RAST.CDS.2775

24. isopentadecanoyl-UDP-glucosyltransferase (diglucosyl)
   Monoglucosyl-1,2 diisopentadecanoylglycerol + UDPglucose ⇌ Diglucosyl-1,2 diisopentadecanoylglycerol + H+ + UDP  (cytoplasm)
   Genes: ERR1022430.contigs.RAST.CDS.2775

25. isopentadecanoyl-lipoteichoic acid synthesis (n=24), linked, unsubstituted, EC 2.7.8.12
   24 CDPglycerol + Diglucosyl-1,2 diisopentadecanoylglycerol ⇌ 24 CMP + 24 H+ + Isopentadecanoyllipoteichoic acid (n=24), linked, unsubstituted  (cytoplasm)
   Genes: ERR1022430.contigs.RAST.CDS.341

26. isotetradecanoyl-UDP-glucosyltransferase (monoglucosyl)
   1,2-Diisotetradecanoyl-sn-glycerol + UDPglucose ⇌ H+ + Monoglucosyl-1,2 diisotetradecanoylglycerol + UDP  (cytoplasm)
   Genes: ERR1022430.contigs.RAST.CDS.2775

27. isotetradecanoyl-UDP-glucosyltransferase (diglucosyl)
   Monoglucosyl-1,2 diisotetradecanoylglycerol + UDPglucose ⇌ Diglucosyl-1,2 diisotetradecanoylglycerol + H+ + UDP  (cytoplasm)
   Genes: ERR1022430.contigs.RAST.CDS.2775

28. isotetradecanoyl-lipoteichoic acid synthesis (n=24), linked, unsubstituted, EC 2.7.8.12
   24 CDPglycerol + Diglucosyl-1,2 diisotetradecanoylglycerol ⇌ 24 CMP + 24 H+ + Isotetradecanoyllipoteichoic acid (n=24), linked, unsubstituted  (cytoplasm)
   Genes: ERR1022430.contigs.RAST.CDS.341

29. isohexadecanoyl-UDP-glucosyltransferase (monoglucosyl)
   1,2-Diisohexadecanoyl-sn-glycerol + UDPglucose ⇌ H+ + Monoglucosyl-1,2 diisohexadecanoylglycerol + UDP  (cytoplasm)
   Genes: ERR1022430.contigs.RAST.CDS.2775

30. isohexadecanoyl-UDP-glucosyltransferase (diglucosyl)
   Monoglucosyl-1,2 diisohexadecanoylglycerol + UDPglucose ⇌ Diglucosyl-1,2 diisohexadecanoylglycerol + H+ + UDP  (cytoplasm)
   Genes: ERR1022430.contigs.RAST.CDS.2775

31. isohexadecanoyl-lipoteichoic acid synthesis (n=24), linked, unsubstituted, EC 2.7.8.12
   24 CDPglycerol + Diglucosyl-1,2 diisohexadecanoylglycerol ⇌ 24 CMP + 24 H+ + Isohexadecanoyllipoteichoic acid (n=24), linked, unsubstituted  (cytoplasm)
   Genes: ERR1022430.contigs.RAST.CDS.341

32. Myristoyl-UDP-glucosyltransferase monoglucosyl
   1,2-Diacyl-sn-glycerol (ditetradecanoyl, n-C14:0) + UDPglucose ⇌ H+ + Monoglucosyl-1,2 dimyristoylglycerol + UDP  (cytoplasm)
   Genes: ERR1022430.contigs.RAST.CDS.2775

33. Myristoyl-UDP-glucosyltransferase diglucosyl
   Monoglucosyl-1,2 dimyristoylglycerol + UDPglucose ⇌ Diglucosyl-1,2 dimyristoylglycerol + H+ + UDP  (cytoplasm)
   Genes: ERR1022430.contigs.RAST.CDS.2775

34. myristoyl-lipoteichoic acid synthesis (n=24), linked, unsubstituted, EC 2.7.8.12
   24 CDPglycerol + Diglucosyl-1,2 dimyristoylglycerol ⇌ 24 CMP + 24 H+ + Myristoyllipoteichoic acid (n=24), linked, unsubstituted  (cytoplasm)
   Genes: ERR1022430.contigs.RAST.CDS.341

35. phosphoglucosamine mutase, EC 5.4.2.10
   D-Glucosamine 1-phosphate ⇌ D-Glucosamine 6-phosphate  (cytoplasm)
   Genes: ERR1022430.contigs.RAST.CDS.3252 or ERR1022430.contigs.RAST.CDS.83 or ERR1022430.contigs.RAST.CDS.1907

36. Palmitoyl-UDP-glucosyltransferase monoglucosyl
   1,2-Diacyl-sn-glycerol (dihexadecanoyl, n-C16:0) + UDPglucose ⇌ H+ + Monoglucosyl-1,2 dipalmitoylglycerol + UDP  (cytoplasm)
   Genes: ERR1022430.contigs.RAST.CDS.2775

37. Palmitoyl-UDP-glucosyltransferase diglucosyl
   Monoglucosyl-1,2 dipalmitoylglycerol + UDPglucose ⇌ Diglucosyl-1,2 dipalmitoylglycerol + H+ + UDP  (cytoplasm)
   Genes: ERR1022430.contigs.RAST.CDS.2775

38. palmitoyl-lipoteichoic acid synthesis (n=24), linked, unsubstituted, EC 2.7.8.12
   24 CDPglycerol + Diglucosyl-1,2 dipalmitoylglycerol ⇌ 24 CMP + 24 H+ + Palmitoyllipoteichoic acid (n=24), linked, unsubstituted  (cytoplasm)
   Genes: ERR1022430.contigs.RAST.CDS.341

39. Stearoyl-glycerol-3-phosphate O-acyltransferase
   Glycerol 3-phosphate + Stearoyl-CoA (n-C18:0CoA) → 1-octadecanoyl-sn-glycerol 3-phosphate + CoA  (cytoplasm)
   Genes: ERR1022430.contigs.RAST.CDS.3706 and ERR1022430.contigs.RAST.CDS.3892

40. Stearoyl-UDP-glucosyltransferase monoglucosyl
   1,2-Diacyl-sn-glycerol (dioctadecanoyl, n-C18:0) + UDPglucose → H+ + Monoglucosyl-1,2 distearoylglycerol + UDP  (cytoplasm)
   Genes: ERR1022430.contigs.RAST.CDS.2775

41. Stearoyl-UDP-glucosyltransferase diglucosyl
   Monoglucosyl-1,2 distearoylglycerol + UDPglucose → Diglucosyl-1,2 distearoylglycerol + H+ + UDP  (cytoplasm)
   Genes: ERR1022430.contigs.RAST.CDS.2775

42. stearoyl-lipoteichoic acid synthesis (n=24), linked, unsubstituted, EC 2.7.8.12
   24 CDPglycerol + Diglucosyl-1,2 distearoylglycerol ⇌ 24 CMP + 24 H+ + Stearoyllipoteichoic acid (n=24), linked, unsubstituted  (cytoplasm)
   Genes: ERR1022430.contigs.RAST.CDS.341

43. Tetradecanoyl-CoA(myristoyl)-glycerol-3-phosphate O-acyltransferase
   Glycerol 3-phosphate + Tetradecanoyl-CoA (n-C14:0CoA) ⇌ 1-tetradecanoyl-sn-glycerol 3-phosphate + CoA  (cytoplasm)
   Genes: ERR1022430.contigs.RAST.CDS.3706 and ERR1022430.contigs.RAST.CDS.3892

44. DTDP-4-Dehydrorhamnose 3, 5-Epimerase, EC 5.1.3.13
   dTDP-4-dehydro-6-deoxy-alpha-D-glucose(2-) → dTDP-4-dehydro-6-deoxy-L-mannose(2-)  (cytoplasm)
   Genes: ERR1022430.contigs.RAST.CDS.2207

45. anteisopentadecanoyl-lipoteichoic acid synthesis (n=24), linked, unsubstituted, EC 2.7.8.12
   24 CDPglycerol + Diglucosyl-1,2 dianteisopentadecanoylglycerol ⇌ Anteisopentadecanoyllipoteichoic acid (n=24), linked, unsubstituted + 24 CMP + 24 H+  (cytoplasm)
   Genes: ERR1022430.contigs.RAST.CDS.341

46. anteisoheptadecanoyl-lipoteichoic acid synthesis (n=24), linked, unsubstituted, EC 2.7.8.12
   24 CDPglycerol + Diglucosyl-1,2 dianteisoheptadecanoylglycerol ⇌ Anteisoheptadecanoyllipoteichoic acid (n=24), linked, unsubstituted + 24 CMP + 24 H+  (cytoplasm)
   Genes: ERR1022430.contigs.RAST.CDS.341

47. UDP-N-acetylenolpyruvoylglucosamine reductase, EC 1.1.1.158
   H+ + NADPH + UDP-N-acetyl-3-O-(1-carboxyvinyl)-D-glucosamine → NADP+ + UDP-N-acetylmuramate  (cytoplasm)
   Genes: ERR1022430.contigs.RAST.CDS.846

48. UDP-N-acetylmuramoyl-L-alanine synthetase, EC 6.3.2.8
   L-alanine + ATP + UDP-N-acetylmuramate → ADP + H+ + phosphate + UDP-N-acetylmuramoyl-L-alanine  (cytoplasm)
   Genes: ERR1022430.contigs.RAST.CDS.4172

49. UDP-N-acetylmuramoyl-L-alanyl-D-glutamate synthetase, EC 6.3.2.9
   ATP + D-Glutamate + UDP-N-acetylmuramoyl-L-alanine → ADP + H+ + phosphate + UDP-N-acetylmuramoyl-L-alanyl-D-glutamate  (cytoplasm)
   Genes: ERR1022430.contigs.RAST.CDS.4641

50. UDP-N-acetylmuramoyl-L-alanyl-D-glutamyl-meso-2,6-diaminopimelate synthetase, EC 6.3.2.13
   meso-2,6-Diaminoheptanedioate + ATP + UDP-N-acetylmuramoyl-L-alanyl-D-glutamate → ADP + H+ + phosphate + UDP-N-acetylmuramoyl-L-alanyl-D-gamma-glutamyl-meso-2,6-diaminopimelate  (cytoplasm)
   Genes: ERR1022430.contigs.RAST.CDS.3946

51. UDP-N-acetylmuramoyl-L-alanyl-D-glutamyl-meso-2,6-diaminopimeloyl-D-alanyl-D-alanine synthetase, EC 6.3.2.15
   D-Alanyl-D-alanine + ATP + UDP-N-acetylmuramoyl-L-alanyl-D-gamma-glutamyl-meso-2,6-diaminopimelate → ADP + H+ + phosphate + UDP-N-acetylmuramoyl-L-alanyl-D-glutamyl-meso-2,6-diaminopimeloyl-D-alanyl-D-alanine  (cytoplasm)

52. Undecaprenyl diphosphate synthase, EC 2.5.1.31
   Farnesyl diphosphate + 8 Isopentenyl diphosphate → 8 Diphosphate + Undecaprenyl diphosphate  (cytoplasm)
   Genes: ERR1022430.contigs.RAST.CDS.2540

Genes: ERR1022430.contigs.RAST.CDS.341, ERR1022430.contigs.RAST.CDS.5378, ERR1022430.contigs.RAST.CDS.532, ERR1022430.contigs.RAST.CDS.4774, ERR1022430.contigs.RAST.CDS.3706, ERR1022430.contigs.RAST.CDS.3892, ERR1022430.contigs.RAST.CDS.2775, ERR1022430.contigs.RAST.CDS.4642, ERR1022430.contigs.RAST.CDS.4683, ERR1022430.contigs.RAST.CDS.1605, ERR1022430.contigs.RAST.CDS.1113, ERR1022430.contigs.RAST.CDS.3252, ERR1022430.contigs.RAST.CDS.83, ERR1022430.contigs.RAST.CDS.1907, ERR1022430.contigs.RAST.CDS.2207, ERR1022430.contigs.RAST.CDS.2206, ERR1022430.contigs.RAST.CDS.2205, ERR1022430.contigs.RAST.CDS.5073, ERR1022430.contigs.RAST.CDS.615, ERR1022430.contigs.RAST.CDS.3946, ERR1022430.contigs.RAST.CDS.4013, ERR1022430.contigs.RAST.CDS.4641, ERR1022430.contigs.RAST.CDS.4172, ERR1022430.contigs.RAST.CDS.846, ERR1022430.contigs.RAST.CDS.4950, ERR1022430.contigs.RAST.CDS.1230, ERR1022430.contigs.RAST.CDS.2540